One subsystem of Path2Models BMID000000140669, a genome-scale metabolic model of Acaryochloris marina (strain MBIC 11017): 1 reaction and 4 genes.
The model assigns no subsystems; reactions are grouped by the KEGG pathway of their KEGG reaction, so a group may be only a fragment of its pathway. Arrows are two-way because the pipeline did not curate directions.

- H(+) + malonyl-CoA(5-) + ADP + phosphate <=> acetyl-CoA(4-) + ATP + bicarbonate in the intracellular. Acetyl-CoA:carbon-dioxide ligase (ADP-forming) (EC 6.4.1.2), encoded by AM1_2122 or AM1_3882 or AM1_3932 or AM1_5633. KEGG R00742.

Genes: AM1_2122, AM1_3882, AM1_3932, AM1_5633

Subsystem: Aflatoxin biosynthesis